Glutathione metabolism in Ehrlichia chaffeensis str. Jax
Subsystem of 1249652.3 (emmamglass/PATHGENN), a genome-scale metabolic model of Ehrlichia chaffeensis str. Jax. It holds 5 reactions and 5 genes.
The model file names no subsystems; reactions are grouped by the subsystem or pathway that their identifiers have in BiGG, VMH, KEGG or MetaCyc, so a group may be only a fragment of its pathway.
The model names genes by KEGG entries, such as ech:ECH_0369. These are probably homologs, not this organism's own genes.

1. Cytosol Aminopeptidase (rxn31689_c), EC 3.4.11.1, 3.4.11.2, 3.4.11.23
   R-S-Cysteinylglycine + H2O ⇌ R-S-Alanine + Glycine  (cytosol)
   Genes: ech:ECH_0369 or tid:Thein_1728

2. L-cysteinylglycine dipeptidase (rxn32991_c), EC 3.4.11.1, 3.4.11.2, 3.4.11.23
   Cys-Gly + H2O ⇌ L-Cysteine + Glycine  (cytosol)
   Genes: ech:ECH_0369 or tid:Thein_1728

3. Glutathione Synthase (rxn27892_c), EC 6.3.2.3
   gamma-Glutamylcysteine + ATP + Glycine → GSH + ADP + Phosphate + H+  (cytosol)
   Genes: ech:ECH_0336

4. Gamma-Glutamylcysteine Synthetase (rxn27893_c), EC 6.3.2.2
   ATP + L-Glutamate + L-Cysteine → ADP + Phosphate + H+ + gamma-Glutamylcysteine  (cytosol)
   Genes: ech:ECH_0125

5. Isocitrate Dehydrogenase (Nadp+) (rxn33806_c), EC 1.1.1.42
   NADP + Isocitrate → NADPH + CO2 + 2-Oxoglutarate  (cytosol)
   Genes: ech:ECH_1114